One subsystem of workspaceFinalTests12thSep (franciscozorrilla/Chalmers-iGEM2018), a genome-scale metabolic model of an organism or community that the file does not name: 24 reactions.

reaction | equation | compartment | EC | gene rule | PMID
HMR_3822 | 1-pyrroline-5-carboxylate + 2 H2O + NAD+ -> glutamate + H+ + NADH | system | 1.2.1.88 | - | -
HMR_3802 | glutamate + H2O + NAD+ <-> AKG + H+ + NADH + NH3 | system | 1.4.1.3 | - | -
HMR_3804 | AKG + H+ + NADPH + NH3 <-> glutamate + H2O + NADP+ | system | 1.4.1.3 | - | -
HMR_3827 | AKG + aspartate <-> glutamate + OAA | system | 2.6.1.1 | - | -
HMR_3890 | ATP + glutamate + NH3 -> ADP + glutamine + Pi | system | 6.3.1.2 | - | -
HMR_3892 | glutamine + H2O -> glutamate + NH3 | system | 3.5.1.2, 3.5.1.38 | - | -
HMR_3899 | AKG + alanine <-> glutamate + pyruvate | system | 2.6.1.2 | - | -
HMR_4693 | 4-aminobutyrate + AKG <-> glutamate + succinate semialdehyde | system | 2.6.1.19 | - | -
HMR_4285 | H2O + NAD+ + succinate semialdehyde -> H+ + NADH + succinate | system | 1.2.1.24 | - | -
HMR_4196 | glutamine + pyruvate -> 2-oxoglutaramate + alanine | system | 2.6.1.15, 2.6.1.64 | - | -
HMR_4114 | 2-oxoglutaramate + H2O -> AKG + NH3 | system | 3.5.1.3 | - | -
HMR_3865 | 3-sulfinoalanine + AKG -> 3-sulfinylpyruvic acid + glutamate | system | 2.6.1.1, 2.6.1.7 | - | -
HMR_6780 | AKG + tyrosine -> 4-hydroxyphenylpyruvate + glutamate | system | 2.6.1.1, 2.6.1.5, 2.6.1.57 | - | -
HMR_7642 | D-alanine <-> alanine | system | - | - | -
HMR_3903 | aspartate + ATP + glutamine + H2O -> AMP + asparagine + glutamate + PPi | system | 6.3.5.4 | - | -
HMR_3862 | asparagine + H2O -> aspartate + NH3 | system | 3.4.19.5, 3.5.1.1, 3.5.1.38 | - | -
HMR_3811 | aspartate + ATP + citrulline -> AMP + argininosuccinate + PPi | system | 6.3.4.5 | - | -
HMR_3813 | arginine + fumarate <-> argininosuccinate | system | 4.3.2.1 | - | -
HMR_3831 | aspartate -> fumarate + NH3 | system | 4.3.1.1 | - | -
HMR_8626 | acetyl-CoA + aspartate -> CoA + N-acetyl-L-aspartate | system | - | - | -
HMR_8628 | H2O + N-acetyl-L-aspartate -> acetate + aspartate | system | 3.5.1.15 | - | -
HMR_3873 | 2 ATP + CO2 + H2O + NH3 -> 2 ADP + carbamoyl-phosphate + Pi | system | 6.3.4.16 | - | -
HMR_8654 | 2 ATP + H+ + HCO3- + NH3 -> 2 ADP + carbamoyl-phosphate + Pi | system | 6.3.4.16 | - | -
HMR_7641 | D-aspartate + H2O + O2 -> H2O2 + NH3 + OAA | system | 1.4.3.1 | - | -

Subsystem: Alanine, aspartate and glutamate metabolism